Pathway: 2-Oxocarboxylic acid metabolism - Cutibacterium equinum
KEGG pathway cequ01210
Organism: Cutibacterium equinum (Prokaryotes > Bacteria > Actinomycetota > Cutibacterium)
The steps and any description are KEGG's general ones. This genome's genes are matched to them by orthology.
Class: Pathway map

Citrate cycle, first carbon oxidation, oxaloacetate => 2-oxoglutarate (module M00010, complete in this genome)
1. Oxaloacetate + Acetyl-CoA => Citrate. Citrate + CoA <=> Acetyl-CoA + H2O + Oxaloacetate (R00351, EC 2.3.3.1). Catalysed by citrate synthase: O6R08_06455, O6R08_10870.
2. Citrate => Isocitrate. Citrate <=> cis-Aconitate + H2O (R01325, EC 4.2.1.3). Catalysed by aconitate hydratase: acnA (O6R08_04770). Then: Isocitrate <=> cis-Aconitate + H2O (R01900, EC 4.2.1.3). Catalysed by aconitate hydratase: acnA. Alternatively: Citrate <=> Isocitrate (R01324, EC 4.2.1.3). Catalysed by aconitate hydratase: acnA.
3. Isocitrate => 2-Oxoglutarate. Isocitrate + NADP+ <=> Oxalosuccinate + NADPH + H+ (R01899, EC 1.1.1.42). Catalysed by isocitrate dehydrogenase: O6R08_07900. Then: Oxalosuccinate <=> 2-Oxoglutarate + CO2 (R00268, EC 1.1.1.42). Catalysed by isocitrate dehydrogenase: O6R08_07900. Alternatively: Isocitrate + NADP+ <=> 2-Oxoglutarate + CO2 + NADPH + H+ (R00267, EC 1.1.1.42). Catalysed by isocitrate dehydrogenase: O6R08_07900.

Pyruvate oxidation, pyruvate => acetyl-CoA (module M00307, complete in this genome)
1. Pyruvate + Thiamin diphosphate => 2-(alpha-Hydroxyethyl)thiamine diphosphate. Pyruvate + Thiamin diphosphate <=> 2-(alpha-Hydroxyethyl)thiamine diphosphate + CO2 (R00014, EC 1.2.4.1). Catalysed by pyruvate dehydrogenase E1 component: aceE (O6R08_04445).
2. 2-(alpha-Hydroxyethyl)thiamine diphosphate + Enzyme N6-(lipoyl)lysine <=> [Dihydrolipoyllysine-residue acetyltransferase] S-acetyldihydrolipoyllysine + Thiamin diphosphate (R03270, EC 1.2.4.1). Catalysed by pyruvate dehydrogenase E1 component: aceE.
3. [Dihydrolipoyllysine-residue acetyltransferase] S-acetyldihydrolipoyllysine => Acetyl-CoA + Enzyme N6-(dihydrolipoyl)lysine. Acetyl-CoA + Enzyme N6-(dihydrolipoyl)lysine <=> CoA + [Dihydrolipoyllysine-residue acetyltransferase] S-acetyldihydrolipoyllysine (R02569, EC 2.3.1.12). Catalysed by pyruvate dehydrogenase E2 component (dihydrolipoyllysine-residue acetyltransferase): sucB (O6R08_03190).
Alternative to steps 1-3: Pyruvate => Acetyl-CoA. Pyruvate + CoA + NAD+ <=> Acetyl-CoA + CO2 + NADH + H+ (R00209, EC 1.2.1.104). Catalysed by pyruvate dehydrogenase E1 component: aceE; dihydrolipoyl dehydrogenase: lpdA (O6R08_05500); pyruvate dehydrogenase E2 component (dihydrolipoyllysine-residue acetyltransferase): sucB. Alternatively: 2 Reduced ferredoxin + Acetyl-CoA + CO2 + 2 H+ <=> 2 Oxidized ferredoxin + Pyruvate + CoA (R01196, EC 1.2.7.1, 1.2.7.11). Catalysed by 2-oxoglutarate/2-oxoacid ferredoxin oxidoreductase subunit alpha: O6R08_08725; 2-oxoglutarate/2-oxoacid ferredoxin oxidoreductase subunit beta: O6R08_08730; pyruvate-ferredoxin/flavodoxin oxidoreductase: nifJ (O6R08_00555). Alternatively: Pyruvate + CoA + Oxidized flavodoxin <=> Acetyl-CoA + CO2 + Reduced flavodoxin (R10866, EC 1.2.8.1). Catalysed by pyruvate-ferredoxin/flavodoxin oxidoreductase: nifJ.
4. Enzyme N6-(dihydrolipoyl)lysine => Enzyme N6-(lipoyl)lysine. Enzyme N6-(dihydrolipoyl)lysine + NAD+ <=> Enzyme N6-(lipoyl)lysine + NADH + H+ (R07618, EC 1.8.1.4). Catalysed by dihydrolipoyl dehydrogenase: lpdA.

Valine/isoleucine biosynthesis, pyruvate => valine / 2-oxobutanoate => isoleucine (module M00019, partly present)
1. Pyruvate => (S)-2-Acetolactate. Reaction R00226. No gene is listed for this step.
2. (S)-2-Acetolactate <=> 3-Hydroxy-3-methyl-2-oxobutanoic acid (R05071, EC 1.1.1.86). Catalysed by ketol-acid reductoisomerase: ilvC (O6R08_06190).
3. 3-Hydroxy-3-methyl-2-oxobutanoic acid => (R)-2,3-Dihydroxy-3-methylbutanoate. (R)-2,3-Dihydroxy-3-methylbutanoate + NADP+ <=> 3-Hydroxy-3-methyl-2-oxobutanoic acid + NADPH + H+ (R04440, EC 1.1.1.86). Catalysed by ketol-acid reductoisomerase: ilvC.
Alternative to steps 2-3: (S)-2-Acetolactate => (R)-2,3-Dihydroxy-3-methylbutanoate. (R)-2,3-Dihydroxy-3-methylbutanoate + NADP+ <=> (S)-2-Acetolactate + NADPH + H+ (R04439, EC 1.1.1.86). Catalysed by ketol-acid reductoisomerase: ilvC.
4. (R)-2,3-Dihydroxy-3-methylbutanoate => 3-Methyl-2-oxobutanoic acid. Reaction R04441. No gene is listed for this step.
5. 3-Methyl-2-oxobutanoic acid <=> L-Valine. L-Valine + 2-Oxoglutarate <=> 3-Methyl-2-oxobutanoic acid + L-Glutamate (R01214, EC 2.6.1.42). Catalysed by branched-chain amino acid aminotransferase: O6R08_06180.
6. New starting compound: 2-Oxobutanoate => (S)-2-Aceto-2-hydroxybutanoate. Reaction R08648. No gene is listed for this step.
7. (S)-2-Aceto-2-hydroxybutanoate <=> (R)-3-Hydroxy-3-methyl-2-oxopentanoate (R05069, EC 1.1.1.86). Catalysed by ketol-acid reductoisomerase: ilvC.
8. (R)-3-Hydroxy-3-methyl-2-oxopentanoate => (R)-2,3-Dihydroxy-3-methylpentanoate. (R)-2,3-Dihydroxy-3-methylpentanoate + NADP+ <=> (R)-3-Hydroxy-3-methyl-2-oxopentanoate + NADPH + H+ (R05068, EC 1.1.1.86). Catalysed by ketol-acid reductoisomerase: ilvC.
9. (R)-2,3-Dihydroxy-3-methylpentanoate => (S)-3-Methyl-2-oxopentanoic acid. Reaction R05070. No gene is listed for this step.
10. (S)-3-Methyl-2-oxopentanoic acid <=> L-Isoleucine. L-Isoleucine + 2-Oxoglutarate <=> (S)-3-Methyl-2-oxopentanoic acid + L-Glutamate (R02199, EC 2.6.1.42). Catalysed by branched-chain amino acid aminotransferase: O6R08_06180.

Further reactions
3-Methyl-2-oxobutanoic acid + Acetyl-CoA => alpha-Isopropylmalate. alpha-Isopropylmalate + CoA <=> Acetyl-CoA + 3-Methyl-2-oxobutanoic acid + H2O (R01213, EC 2.3.3.13). Catalysed by 2-isopropylmalate synthase: leuA (O6R08_04185).
L-Aspartate => 4-Phospho-L-aspartate. ATP + L-Aspartate <=> ADP + 4-Phospho-L-aspartate (R00480, EC 2.7.2.4). Catalysed by aspartate kinase: O6R08_10085.
4-Phospho-L-aspartate => L-Aspartate 4-semialdehyde. L-Aspartate 4-semialdehyde + Orthophosphate + NADP+ <=> 4-Phospho-L-aspartate + NADPH + H+ (R02291, EC 1.2.1.11). Catalysed by aspartate-semialdehyde dehydrogenase: O6R08_01415.
2-Oxoglutarate => Succinyl-CoA. 2 Reduced ferredoxin + Succinyl-CoA + CO2 + 2 H+ <=> 2 Oxidized ferredoxin + 2-Oxoglutarate + CoA (R01197, EC 1.2.7.11, 1.2.7.3). Catalysed by 2-oxoglutarate/2-oxoacid ferredoxin oxidoreductase subunit alpha: O6R08_08725; 2-oxoglutarate/2-oxoacid ferredoxin oxidoreductase subunit beta: O6R08_08730.
2-Oxoglutarate => Succinyl-CoA. 2-Oxoglutarate + CoA + NAD+ <=> Succinyl-CoA + CO2 + NADH + H+ (R08549, EC 1.2.1.105). Catalysed by dihydrolipoyl dehydrogenase: lpdA; multifunctional 2-oxoglutarate metabolism enzyme: O6R08_05710.
2-Oxoadipate => Glutaryl-CoA. 2-Oxoadipate + CoA + NAD+ <=> Glutaryl-CoA + CO2 + NADH + H+ (R01933, EC 1.2.1.-). Catalysed by dihydrolipoyl dehydrogenase: lpdA.
2-Oxoadipate <=> L-2-Aminoadipate. L-2-Aminoadipate + 2-Oxoglutarate <=> 2-Oxoadipate + L-Glutamate (R01939, EC 2.6.1.39). Catalysed by 2-aminoadipate transaminase: O6R08_11140.
3-Methyl-2-oxobutanoic acid => 2-Methylpropanoyl-CoA. 3-Methyl-2-oxobutanoic acid + CoA + NAD+ <=> 2-Methylpropanoyl-CoA + CO2 + NADH + H+ (R01210, EC 1.2.1.25). Catalysed by 2-oxoisovalerate dehydrogenase E1 component subunit alpha: pdhA (O6R08_09695); 2-oxoisovalerate dehydrogenase E1 component subunit beta: O6R08_09690; dihydrolipoyl dehydrogenase: lpdA; 2-oxoisovalerate dehydrogenase E2 component (dihydrolipoyl transacylase): O6R08_09685.
2-Oxobutanoate <=> (S)-2-Aminobutanoate. (S)-2-Aminobutanoate + 2-Oxoglutarate <=> 2-Oxobutanoate + L-Glutamate (R10991, EC 2.6.1.42). Catalysed by branched-chain amino acid aminotransferase: O6R08_06180.
(S)-3-Methyl-2-oxopentanoic acid => (S)-2-Methylbutanoyl-CoA. (S)-3-Methyl-2-oxopentanoic acid + CoA + NAD+ <=> (S)-2-Methylbutanoyl-CoA + CO2 + NADH + H+ (R03171, EC 1.2.1.25). Catalysed by 2-oxoisovalerate dehydrogenase E1 component subunit alpha: pdhA; 2-oxoisovalerate dehydrogenase E1 component subunit beta: O6R08_09690; dihydrolipoyl dehydrogenase: lpdA; 2-oxoisovalerate dehydrogenase E2 component (dihydrolipoyl transacylase): O6R08_09685.
4-Methyl-2-oxopentanoate <=> L-Leucine. L-Leucine + 2-Oxoglutarate <=> 4-Methyl-2-oxopentanoate + L-Glutamate (R01090, EC 2.6.1.42). Catalysed by branched-chain amino acid aminotransferase: O6R08_06180.
4-Methyl-2-oxopentanoate => 3-Methylbutanoyl-CoA. 4-Methyl-2-oxopentanoate + CoA + NAD+ <=> 3-Methylbutanoyl-CoA + CO2 + NADH + H+ (R01651, EC 1.2.1.25). Catalysed by 2-oxoisovalerate dehydrogenase E1 component subunit alpha: pdhA; 2-oxoisovalerate dehydrogenase E1 component subunit beta: O6R08_09690; dihydrolipoyl dehydrogenase: lpdA; 2-oxoisovalerate dehydrogenase E2 component (dihydrolipoyl transacylase): O6R08_09685.
L-Alanine <=> Pyruvate. L-Alanine + Glyoxylate <=> Pyruvate + Glycine (R00369, EC 2.6.1.-). Catalysed by 2-aminoadipate transaminase: O6R08_11140.
Links 2-Oxo-5-methylthiopentanoic acid and Homomethionine. 2-Oxo-5-methylthiopentanoic acid + L-Amino acid <=> Homomethionine + 2-Oxo acid (R08622, EC 2.6.1.-). Catalysed by branched-chain amino acid aminotransferase: O6R08_06180.
Links 2-Oxo-6-methylthiohexanoic acid and Dihomomethionine. 2-Oxo-6-methylthiohexanoic acid + L-Amino acid <=> Dihomomethionine + 2-Oxo acid (R08626, EC 2.6.1.-). Catalysed by branched-chain amino acid aminotransferase: O6R08_06180.

Modules complete in this genome
Citrate cycle, first carbon oxidation, oxaloacetate => 2-oxoglutarate (M00010)
Citrate cycle, second carbon oxidation, 2-oxoglutarate => oxaloacetate (M00011)
Pyruvate oxidation, pyruvate => acetyl-CoA (M00307)
